Phospholipid Biosynthesis CL(10:0/16:1(11Z)/18:1(11Z)/28:0) (PW756968)

Organism: Escherichia coli
Category: Metabolic

Description
Phospholipids are membrane components in E. coli. The major phospholipids of E. coli are phosphatidylethanolamine, phosphatidylglycerol and cardiolipin. All phospholipids contain sn-glycerol-3-phosphate esterified with fatty acids at the sn-1 and sn-2 positions. The reaction starts from a glycerone phosphate (dihydroxyacetone phosphate) produced in glycolysis. The glycerone phosphate is transformed to a sn-glycerol 3-phosphate (glycerol 3 phosphate) by NADPH driven glycerol-3-phosphate dehydrogenase. Sn-glycerol 3-phosphate is transformed to a 1-acyl-sn-glycerol 3-phosphate(1-oleyl-2-lyso-phosphatidate , 1-palmitoylglycerol 3-phosphate , 1-stearoyl-sn-glycerol 3-phosphate). This can be achieve by a sn-glycerol-3-phosphate 1-0-acyltransferase that interacts either with a long-chain acyl-CoA or with an acyl-[acp]. The 1-acyl-sn-glycerol 3-phosphate is transformed into a 1,2-diacyl-sn-glycerol 3-phosphate through a 1-acylglycerol-3-phosphate O-acyltransferase. This compound is then converted into a CPD-diacylglycerol through a CTP (phosphatidate cytididyltransferase. CPD-diacylglycerol can be transformed either to a L-1-phosphatidylserine or a L-1-phosphatidylglycerol-phosphate through a phosphatidylserine synthase or a phosphatidylglycerophosphate synthase respectively. The L-1-phosphatidylserine transforms into L-1-phosphatidylethanolamine through a phosphatidylserine decarboxylase, o the other hand L-1-phosphatidylglycerol-phosphate gets transformed into a L-1-phosphatidyl-glycerol through a phosphatidylglycerophosphatase. These 2 products combines produce a cardiolipin and a ethanolamine. The L-1 phosphatidyl-glycerol can also interact with cardiolipin synthase resulting in a glycerol and a cardiolipin.

References
PMID 26443744